LS483372 (sDiegoMart/coralme): Membrane Lipid Metabolism
Organism: an organism or community that the file does not name
40 reactions and 24 genes.
The model file names no subsystems; reactions are grouped by the subsystem or pathway that their identifiers have in BiGG, VMH, KEGG or MetaCyc, so a group may be only a fragment of its pathway.

reaction | equation | compartment | EC | gene rule | PMID
Acyl-CoA dehydrogenase (hexanoyl-CoA) | Flavin adenine dinucleotide oxidized + Hexanoyl-CoA (n-C6:0CoA) ⇌ Flavin adenine dinucleotide reduced + Trans-Hex-2-enoyl-CoA | cytosol | 1.3.99.3, 1.3.8.1, 1.3.99.- | G_PA14_31540 [NCTC10038_03154] or G_PA14_27730 [NCTC10038_02094] or G_PA14_66350 [NCTC10038_00496] | -
3-hydroxyacyl-CoA dehydratase (3-hydroxyhexanoyl-CoA) | (S)-3-Hydroxyhexanoyl-CoA ⇌ H2O + Trans-Hex-2-enoyl-CoA | cytosol | 4.2.1.17, 4.2.1.74, 1.1.1.35, 5.1.2.3, 5.3.3.8 | G_PA14_25080 [NCTC10038_01801] or G_PA14_42080 [NCTC10038_04587] or G_PA14_41950 [NCTC10038_04583] or G_PA14_56250 [NCTC10038_04921] | -
Acyl-CoA dehydrogenase (octanoyl-CoA) | Flavin adenine dinucleotide oxidized + Octanoyl-CoA (n-C8:0CoA) ⇌ Flavin adenine dinucleotide reduced + Trans-Oct-2-enoyl-CoA | cytosol | 1.3.3.6, 1.3.8.7, 1.3.8.8, 1.3.99.-, 1.3.99.3 | G_PA14_27730 [NCTC10038_02094] | -
3-hydroxyacyl-CoA dehydratase (3-hydroxyoctanoyl-CoA) | (S)-3-Hydroxyoctanoyl-CoA ⇌ H2O + Trans-Oct-2-enoyl-CoA | cytosol | 4.2.1.17, 4.2.1.74, 1.1.1.35, 5.1.2.3, 5.3.3.8 | G_PA14_25080 [NCTC10038_01801] or G_PA14_42080 [NCTC10038_04587] or G_PA14_41950 [NCTC10038_04583] or G_PA14_56250 [NCTC10038_04921] | -
Acyl-CoA dehydrogenase (dodecanoyl-CoA) | Flavin adenine dinucleotide oxidized + Dodecanoyl-CoA (n-C12:0CoA) → Flavin adenine dinucleotide reduced + Trans-Dodec-2-enoyl-CoA | cytosol | 1.3.3.6, 1.3.8.7, 1.3.8.8, 1.3.99.-, 1.3.99.3 | G_PA14_27730 [NCTC10038_02094] or G_PA14_31580 [NCTC10038_03858] | -
3-hydroxyacyl-CoA dehydratase (3-hydroxydodecanoyl-CoA) | (S)-3-Hydroxydodecanoyl-CoA ⇌ H2O + Trans-Dodec-2-enoyl-CoA | cytosol | 4.2.1.17, 4.2.1.74, 1.1.1.35, 5.1.2.3, 5.3.3.8 | G_PA14_25080 [NCTC10038_01801] or G_PA14_42080 [NCTC10038_04587] or G_PA14_41950 [NCTC10038_04583] or G_PA14_56250 [NCTC10038_04921] | -
Acyl-CoA dehydrogenase (tetradecanoyl-CoA) | Flavin adenine dinucleotide oxidized + Tetradecanoyl-CoA (n-C14:0CoA) ⇌ Flavin adenine dinucleotide reduced + Trans-Tetradec-2-enoyl-CoA | cytosol | 1.3.3.6, 1.3.8.7, 1.3.8.8, 1.3.8.9, 1.3.99.-, 1.3.99.3 | G_PA14_27730 [NCTC10038_02094] or G_PA14_31580 [NCTC10038_03858] | -
3-cis-2-trans-enoyl-CoA isomerase | Tetradecenoyl-CoA (n-C14:1CoA) ⇌ Trans-Tetradec-2-enoyl-CoA | cytosol | 5.3.3.8, 1.1.1.35, 4.2.1.17, 5.1.2.3 | G_PA14_25080 [NCTC10038_01801] | -
3-hydroxyacyl-CoA dehydratase (3-hydroxytetradecanoyl-CoA) | (S)-3-Hydroxytetradecanoyl-CoA ⇌ H2O + Trans-Tetradec-2-enoyl-CoA | cytosol | 4.2.1.17, 4.2.1.74, 1.1.1.35, 5.1.2.3, 5.3.3.8 | G_PA14_25080 [NCTC10038_01801] or G_PA14_42080 [NCTC10038_04587] or G_PA14_41950 [NCTC10038_04583] or G_PA14_56250 [NCTC10038_04921] | -
Acyl-CoA dehydrogenase (octadecanoyl-CoA) | Flavin adenine dinucleotide oxidized + Stearoyl-CoA (n-C18:0CoA) ⇌ Flavin adenine dinucleotide reduced + Trans-Octadec-2-enoyl-CoA | cytosol | 1.3.99.- | G_PA14_27730 [NCTC10038_02094] or G_PA14_06600 [NCTC10038_05574] | -
3-cis-2-trans-enoyl-CoA isomerase | Octadecenoyl-CoA (n-C18:1CoA) ⇌ Trans-Octadec-2-enoyl-CoA | cytosol | 5.3.3.8, 1.1.1.35, 4.2.1.17, 5.1.2.3 | G_PA14_25080 [NCTC10038_01801] | -
3-hydroxyacyl-CoA dehydratase (3-hydroxyoctadecanoyl-CoA) | (S)-3-Hydroxyoctadecanoyl-CoA ⇌ H2O + Trans-Octadec-2-enoyl-CoA | cytosol | 4.2.1.134, 4.2.1.17, 1.1.1.35, 5.1.2.3, 5.3.3.8 | G_PA14_25080 [NCTC10038_01801] or G_PA14_42080 [NCTC10038_04587] or G_PA14_41950 [NCTC10038_04583] or G_PA14_56250 [NCTC10038_04921] | -
3-cis-2-trans-enoyl-CoA isomerase | Hexadecenoyl-CoA (n-C16:1CoA) ⇌ Trans-Hexadec-2-enoyl-CoA | cytosol | 5.3.3.8, 1.1.1.35, 4.2.1.17, 5.1.2.3 | G_PA14_25080 [NCTC10038_01801] | -
Acyl-CoA dehydrogenase (hexadecanoyl-CoA) | Palmitoyl-CoA (n-C16:0CoA) + Flavin adenine dinucleotide oxidized ⇌ Flavin adenine dinucleotide reduced + Trans-Hexadec-2-enoyl-CoA | cytosol | 1.3.3.6, 1.3.8.7, 1.3.8.8, 1.3.8.9, 1.3.99.-, 1.3.99.3 | G_PA14_27730 [NCTC10038_02094] or G_PA14_06600 [NCTC10038_05574] | -
3-hydroxyacyl-CoA dehydratase (3-hydroxyhexadecanoyl-CoA) | (S)-3-Hydroxyhexadecanoyl-CoA ⇌ H2O + Trans-Hexadec-2-enoyl-CoA | cytosol | 4.2.1.17, 4.2.1.74, 1.1.1.35, 5.1.2.3, 5.3.3.8 | G_PA14_25080 [NCTC10038_01801] or G_PA14_42080 [NCTC10038_04587] or G_PA14_41950 [NCTC10038_04583] or G_PA14_56250 [NCTC10038_04921] | -
3-hydroxyacyl-CoA dehydratase (3-hydroxybutanoyl-CoA) | (S)-3-Hydroxybutanoyl-CoA ⇌ H2O + Crotonoyl-CoA | cytosol | 4.2.1.150, 4.2.1.17, 4.2.1.55, 1.1.1.35, 5.1.2.3, 5.3.3.8 | G_PA14_25080 [NCTC10038_01801] or G_PA14_42080 [NCTC10038_04587] or G_PA14_41950 [NCTC10038_04583] or G_PA14_56250 [NCTC10038_04921] | -
Acyl-CoA dehydrogenase (butanoyl-CoA) | Flavin adenine dinucleotide oxidized + Butanoyl-CoA ⇌ Flavin adenine dinucleotide reduced + Crotonoyl-CoA | cytosol | 1.3.3.6, 1.3.8.1, 1.3.8.7, 1.3.99.-, 1.3.99.3 | G_PA14_27730 [NCTC10038_02094] or G_PA14_31540 [NCTC10038_03154] or G_PA14_66350 [NCTC10038_00496] | -
3-hydroxyacyl-CoA dehydratase (3-hydroxydecanoyl-CoA) | (S)-3-Hydroxydecanoyl-CoA ⇌ H2O + Trans-Dec-2-enoyl-CoA | cytosol | 4.2.1.17, 4.2.1.74, 1.1.1.35, 5.1.2.3, 5.3.3.8 | G_PA14_25080 [NCTC10038_01801] or G_PA14_42080 [NCTC10038_04587] or G_PA14_41950 [NCTC10038_04583] or G_PA14_56250 [NCTC10038_04921] | -
Acyl-CoA dehydrogenase (decanoyl-CoA) | Flavin adenine dinucleotide oxidized + Decanoyl-CoA (n-C10:0CoA) ⇌ Flavin adenine dinucleotide reduced + Trans-Dec-2-enoyl-CoA | cytosol | 1.3.99.3, 1.3.8.7, 1.3.99.- | G_PA14_27730 [NCTC10038_02094] or G_PA14_31580 [NCTC10038_03858] | -
3-hydroxyacyl-CoA dehydrogenase (3-oxooctadecanoyl-CoA) | Nicotinamide adenine dinucleotide + (S)-3-Hydroxyoctadecanoyl-CoA → H+ + Nicotinamide adenine dinucleotide - reduced + 3-Oxooctadecanoyl-CoA | cytosol | 1.1.1.35, 4.2.1.17, 5.1.2.3, 5.3.3.8 | G_PA14_25080 [NCTC10038_01801] or G_PA14_42080 [NCTC10038_04587] | -
Acetyl-CoA acyltransferase (hexadecanoyl-CoA), (r) | Coenzyme A + 3-Oxooctadecanoyl-CoA ⇌ Palmitoyl-CoA (n-C16:0CoA) + Acetyl-CoA | cytosol | 2.3.1.16 | G_PA14_25090 [NCTC10038_01802] | -
Acetyl-CoA C-acetyltransferase | 2 Acetyl-CoA ⇌ Coenzyme A + Acetoacetyl-CoA | cytosol | 2.3.1.9, 2.3.1.16 | G_PA14_63250 [NCTC10038_00700] or G_PA14_19430 [NCTC10038_04214] or G_PA14_38630 [NCTC10038_02253] or G_PA14_42090 [NCTC10038_04589] or G_PA14_31530 [NCTC10038_03155] | -
Acetyl-CoA C-acyltransferase (butanoyl-CoA) (r) | Acetyl-CoA + Butanoyl-CoA ⇌ Coenzyme A + 3-Oxohexanoyl-CoA | cytosol | 2.3.1.16, 2.3.1.9 | G_PA14_63250 [NCTC10038_00700] or G_PA14_19430 [NCTC10038_04214] or G_PA14_25090 [NCTC10038_01802] or G_PA14_42090 [NCTC10038_04589] or G_PA14_31530 [NCTC10038_03155] | -
Acetyl-CoA C-acyltransferase (hexanoyl-CoA) (r) | Acetyl-CoA + Hexanoyl-CoA (n-C6:0CoA) ⇌ Coenzyme A + 3-Oxooctanoyl-CoA | cytosol | 2.3.1.9, 2.3.1.16 | G_PA14_25090 [NCTC10038_01802] | -
Acetyl-CoA C-acyltransferase (octanoyl-CoA) (r) | Acetyl-CoA + Octanoyl-CoA (n-C8:0CoA) ⇌ Coenzyme A + 3-Oxodecanoyl-CoA | cytosol | 2.3.1.16, 2.3.1.9 | G_PA14_25090 [NCTC10038_01802] | -
Acetyl-CoA C-acyltransferase (tetradecanoyl-CoA) (r) | Acetyl-CoA + Tetradecanoyl-CoA (n-C14:0CoA) ⇌ Coenzyme A + 3-Oxohexadecanoyl-CoA | cytosol | 2.3.1.155, 2.3.1.16, 2.3.1.9 | G_PA14_25090 [NCTC10038_01802] | -
Acetyl-CoA carboxylase | ATP + Bicarbonate + Acetyl-CoA → ADP + Phosphate + H+ + Malonyl-CoA | cytosol | 6.4.1.2, 6.3.4.14 | G_PA14_17270 [NCTC10038_01466] and G_PA14_64100 [NCTC10038_00664] and G_PA14_64110 [NCTC10038_00663] and G_PA14_23860 [NCTC10038_04071] | -
Malonyl-CoA-ACP transacylase | Acyl carrier protein + Malonyl-CoA ⇌ Coenzyme A + Malonyl-[acyl-carrier protein] | cytosol | 2.3.1.-, 2.3.1.0, 2.3.1.39, 2.3.1.85, 2.3.1.86 | G_PA14_25670 [NCTC10038_04635] and G_PA14_25650 [NCTC10038_04637] | -
Beta-ketoacyl-ACP synthase | H+ + Malonyl-[acyl-carrier protein] + Acetyl-ACP → CO2 + Acyl carrier protein + Acetoacetyl-ACP | cytosol | 2.3.1.-, 2.3.1.179, 2.3.1.180, 2.3.1.41, 2.3.1.85, 2.3.1.86 | G_PA14_25690 [NCTC10038_04634] or G_PA14_43690 [NCTC10038_02055] | -
Acetyl-CoA ACP transacylase | Acyl carrier protein + Acetyl-CoA ⇌ Coenzyme A + Acetyl-ACP | cytosol | 2.3.1.-, 2.3.1.179, 2.3.1.180, 2.3.1.38, 2.3.1.41, 2.3.1.85, 2.3.1.86 | G_PA14_25670 [NCTC10038_04635] and G_PA14_43690 [NCTC10038_02055] | -
Beta-ketoacyl-ACP synthase (2) | H+ + Malonyl-[acyl-carrier protein] + Acetyl-CoA → Coenzyme A + CO2 + Acetoacetyl-ACP | cytosol | 2.3.1.180, 2.3.1.207 | G_PA14_21540 [NCTC10038_04441] | -
Acetyl-CoA C-acyltransferase (dodecanoyl-CoA) (r) | Acetyl-CoA + Dodecanoyl-CoA (n-C12:0CoA) ⇌ Coenzyme A + 3-Oxotetradecanoyl-CoA | cytosol | 2.3.1.16, 2.3.1.9 | G_PA14_25090 [NCTC10038_01802] | -
3-hydroxyacyl-CoA dehydrogenase (3-oxododecanoyl-CoA) | Nicotinamide adenine dinucleotide + (S)-3-Hydroxydodecanoyl-CoA → H+ + Nicotinamide adenine dinucleotide - reduced + 3-Oxododecanoyl-CoA | cytosol | 1.1.1.211, 1.1.1.35, 4.2.1.17, 5.1.2.3, 5.3.3.8 | G_PA14_25080 [NCTC10038_01801] or G_PA14_42080 [NCTC10038_04587] | -
Acetyl-CoA C-acyltransferase (decanoyl-CoA) (r) | Coenzyme A + 3-Oxododecanoyl-CoA → Acetyl-CoA + Decanoyl-CoA (n-C10:0CoA) | cytosol | 2.3.1.9, 2.3.1.16 | G_PA14_25090 [NCTC10038_01802] | -
3-hydroxyacyl-CoA dehydrogenase (acetoacetyl-CoA) | Nicotinamide adenine dinucleotide + (S)-3-Hydroxybutanoyl-CoA → H+ + Nicotinamide adenine dinucleotide - reduced + Acetoacetyl-CoA | cytosol | 1.1.1.35, 4.2.1.17, 5.1.2.3, 5.3.3.8 | G_PA14_25080 [NCTC10038_01801] or G_PA14_42080 [NCTC10038_04587] | -
3-hydroxyacyl-CoA dehydrogenase (3-oxohexanoyl-CoA) | Nicotinamide adenine dinucleotide + (S)-3-Hydroxyhexanoyl-CoA → H+ + Nicotinamide adenine dinucleotide - reduced + 3-Oxohexanoyl-CoA | cytosol | 1.1.1.211, 1.1.1.35, 4.2.1.17, 5.1.2.3, 5.3.3.8 | G_PA14_25080 [NCTC10038_01801] or G_PA14_42080 [NCTC10038_04587] | -
3-hydroxyacyl-CoA dehydrogenase (3-oxooctanoyl-CoA) | Nicotinamide adenine dinucleotide + (S)-3-Hydroxyoctanoyl-CoA → H+ + Nicotinamide adenine dinucleotide - reduced + 3-Oxooctanoyl-CoA | cytosol | 1.1.1.211, 1.1.1.35, 4.2.1.17, 5.1.2.3, 5.3.3.8 | G_PA14_25080 [NCTC10038_01801] or G_PA14_42080 [NCTC10038_04587] | -
3-hydroxyacyl-CoA dehydrogenase (3-oxodecanoyl-CoA) | Nicotinamide adenine dinucleotide + (S)-3-Hydroxydecanoyl-CoA → H+ + Nicotinamide adenine dinucleotide - reduced + 3-Oxodecanoyl-CoA | cytosol | 1.1.1.211, 1.1.1.35, 4.2.1.17, 5.1.2.3, 5.3.3.8 | G_PA14_25080 [NCTC10038_01801] or G_PA14_42080 [NCTC10038_04587] | -
3-hydroxyacyl-CoA dehydrogenase (3-oxotetradecanoyl-CoA) | Nicotinamide adenine dinucleotide + (S)-3-Hydroxytetradecanoyl-CoA → H+ + Nicotinamide adenine dinucleotide - reduced + 3-Oxotetradecanoyl-CoA | cytosol | 1.1.1.211, 1.1.1.35, 4.2.1.17, 5.1.2.3, 5.3.3.8 | G_PA14_25080 [NCTC10038_01801] or G_PA14_42080 [NCTC10038_04587] | -
3-hydroxyacyl-CoA dehydrogenase (3-oxohexadecanoyl-CoA) | Nicotinamide adenine dinucleotide + (S)-3-Hydroxyhexadecanoyl-CoA → H+ + Nicotinamide adenine dinucleotide - reduced + 3-Oxohexadecanoyl-CoA | cytosol | 1.1.1.211, 1.1.1.35, 4.2.1.17, 5.1.2.3, 5.3.3.8 | G_PA14_25080 [NCTC10038_01801] or G_PA14_42080 [NCTC10038_04587] | -

Genes: G_PA14_63250, G_PA14_19430, G_PA14_38630, G_PA14_42090, G_PA14_31530, G_PA14_25090, G_PA14_17270, G_PA14_64100, G_PA14_64110, G_PA14_23860, G_PA14_31540, G_PA14_27730, G_PA14_66350, G_PA14_31580, G_PA14_06600, G_PA14_25670, G_PA14_43690, G_PA14_25080, G_PA14_42080, G_PA14_41950, G_PA14_56250, G_PA14_25690, G_PA14_21540, G_PA14_25650